A KEGG organism pathway
Organism: Streptococcus urinalis (Prokaryotes > Bacteria > Bacilli > Streptococcus)
Genes are placed on KEGG's reference pathway by orthology. The organism may not use every step.

Reaction sequence 1
1. UMP <=> UDP. ATP + UMP <=> ADP + UDP (R00158, EC 2.7.4.22). Catalysed by uridylate kinase: pyrH (NCTC13766_01645).
2. UDP <=> UTP. ATP + UDP <=> ADP + UTP (R00156, EC 2.7.4.6). Catalysed by nucleoside-diphosphate kinase: ndk (NCTC13766_01335).
3. UTP => CTP. ATP + UTP + Ammonia <=> ADP + Orthophosphate + CTP (R00571, EC 6.3.4.2). Catalysed by CTP synthase: pyrG (NCTC13766_01791). Alternatively: ATP + UTP + L-Glutamine + H2O <=> ADP + Orthophosphate + CTP + L-Glutamate (R00573, EC 6.3.4.2). Catalysed by CTP synthase: pyrG.
4. CTP <=> CDP. ATP + CDP <=> ADP + CTP (R00570, EC 2.7.4.6). Catalysed by nucleoside-diphosphate kinase: ndk.

Reaction sequence 2
1. Pantothenate => D-4'-Phosphopantothenate. ATP + Pantothenate <=> ADP + D-4'-Phosphopantothenate (R03018, EC 2.7.1.33). Catalysed by type I pantothenate kinase: coaA (NCTC13766_01220).
2. D-4'-Phosphopantothenate => (R)-4'-Phosphopantothenoyl-L-cysteine. CTP + D-4'-Phosphopantothenate + L-Cysteine <=> CMP + Diphosphate + (R)-4'-Phosphopantothenoyl-L-cysteine (R04231, EC 6.3.2.5). Catalysed by phosphopantothenate---cysteine ligase (CTP): coaB (NCTC13766_01210).
3. (R)-4'-Phosphopantothenoyl-L-cysteine => Pantetheine 4'-phosphate. (R)-4'-Phosphopantothenoyl-L-cysteine <=> Pantetheine 4'-phosphate + CO2 (R03269, EC 4.1.1.36). Catalysed by phosphopantothenoylcysteine decarboxylase: coaBC (NCTC13766_01211).
4. Pantetheine 4'-phosphate => Dephospho-CoA. ATP + Pantetheine 4'-phosphate <=> Diphosphate + Dephospho-CoA (R03035, EC 2.7.7.3). Catalysed by pantetheine-phosphate adenylyltransferase: coaD (NCTC13766_00519).
5. Dephospho-CoA => CoA. ATP + Dephospho-CoA <=> ADP + CoA (R00130, EC 2.7.1.24). Catalysed by dephospho-CoA kinase: coaE (NCTC13766_01628).

Reaction sequence 3
1. IMP => N6-(1,2-Dicarboxyethyl)-AMP. GTP + IMP + L-Aspartate <=> GDP + Orthophosphate + N6-(1,2-Dicarboxyethyl)-AMP (R01135, EC 6.3.4.4). Catalysed by adenylosuccinate synthase: purA (NCTC13766_02038).
2. N6-(1,2-Dicarboxyethyl)-AMP => AMP. N6-(1,2-Dicarboxyethyl)-AMP <=> Fumarate + AMP (R01083, EC 4.3.2.2). Catalysed by adenylosuccinate lyase: purB (NCTC13766_02223).
3. AMP => ADP. ATP + AMP <=> 2 ADP (R00127, EC 2.7.4.3). Catalysed by adenylate kinase: adk (NCTC13766_02189).
4. ADP => ATP. ATP + NDP <=> ADP + Nucleoside triphosphate (R00331, EC 2.7.4.6). Catalysed by nucleoside-diphosphate kinase: ndk.

Reaction sequence 4
1. Tetrahydrofolate => 5,10-Methylenetetrahydrofolate. 5,10-Methylenetetrahydrofolate + Glycine + H2O <=> Tetrahydrofolate + L-Serine (R00945, EC 2.1.2.1). Catalysed by glycine hydroxymethyltransferase: glyA (NCTC13766_01066).
2. 5,10-Methylenetetrahydrofolate <=> 5,10-Methenyltetrahydrofolate. 5,10-Methylenetetrahydrofolate + NADP+ <=> 5,10-Methenyltetrahydrofolate + NADPH (R01220, EC 1.5.1.5). Catalysed by methylenetetrahydrofolate dehydrogenase (NADP+) / methenyltetrahydrofolate cyclohydrolase: folD (NCTC13766_00560).
3. 5,10-Methenyltetrahydrofolate <=> 10-Formyltetrahydrofolate. 5,10-Methenyltetrahydrofolate + H2O <=> 10-Formyltetrahydrofolate + H+ (R01655, EC 3.5.4.9). Catalysed by methylenetetrahydrofolate dehydrogenase (NADP+) / methenyltetrahydrofolate cyclohydrolase: folD.
4. 10-Formyltetrahydrofolate => Tetrahydrofolate. Tetrahydrofolate + Formate + ATP <=> ADP + Orthophosphate + 10-Formyltetrahydrofolate (R00943, EC 6.3.4.3). Catalysed by formate--tetrahydrofolate ligase: fhs1 (NCTC13766_01202).

Reaction sequence 5 (genes listed for only part of it)
1. Malonyl-[acyl-carrier protein] => Malonyl-[acp] methyl ester. Reaction R09543. No gene is listed for this step.
2. Malonyl-[acp] methyl ester => 3-Ketoglutaryl-[acp] methyl ester. Malonyl-[acp] methyl ester + Malonyl-[acyl-carrier protein] <=> 3-Ketoglutaryl-[acp] methyl ester + CO2 + Acyl-carrier protein (R10115, EC 2.3.1.179). Catalysed by 3-oxoacyl-[acyl-carrier-protein] synthase II: fabF (NCTC13766_01731).
3. 3-Ketoglutaryl-[acp] methyl ester => 3-Hydroxyglutaryl-[acp] methyl ester. 3-Ketoglutaryl-[acp] methyl ester + NADPH + H+ <=> 3-Hydroxyglutaryl-[acp] methyl ester + NADP+ (R10116, EC 1.1.1.100). Catalysed by 3-oxoacyl-[acyl-carrier protein] reductase: fabG_3 (NCTC13766_01660), fabG1 (NCTC13766_01732).
4. 3-Hydroxyglutaryl-[acp] methyl ester => Enoylglutaryl-[acp] methyl ester. 3-Hydroxyglutaryl-[acp] methyl ester <=> Enoylglutaryl-[acp] methyl ester + H2O (R10117, EC 4.2.1.59). Catalysed by 3-hydroxyacyl-[acyl-carrier-protein] dehydratase: fabZ (NCTC13766_01729).
5. Enoylglutaryl-[acp] methyl ester => Glutaryl-[acp] methyl ester. Reaction R10118. No gene is listed for this step.
6. Glutaryl-[acp] methyl ester => 3-Ketopimeloyl-[acp] methyl ester. Glutaryl-[acp] methyl ester + Malonyl-[acyl-carrier protein] <=> 3-Ketopimeloyl-[acp] methyl ester + CO2 + Acyl-carrier protein (R10119, EC 2.3.1.179). Catalysed by 3-oxoacyl-[acyl-carrier-protein] synthase II: fabF.
7. 3-Ketopimeloyl-[acp] methyl ester => 3-Hydroxypimeloyl-[acp] methyl ester. 3-Ketopimeloyl-[acp] methyl ester + NADPH + H+ <=> 3-Hydroxypimeloyl-[acp] methyl ester + NADP+ (R10120, EC 1.1.1.100). Catalysed by 3-oxoacyl-[acyl-carrier protein] reductase: fabG_3, fabG1.
8. 3-Hydroxypimeloyl-[acp] methyl ester => Enoylpimeloyl-[acp] methyl ester. 3-Hydroxypimeloyl-[acp] methyl ester <=> Enoylpimeloyl-[acp] methyl ester + H2O (R10121, EC 4.2.1.59). Catalysed by 3-hydroxyacyl-[acyl-carrier-protein] dehydratase: fabZ.
9. Enoylpimeloyl-[acp] methyl ester => Pimeloyl-[acyl-carrier protein] methyl ester. Reaction R10122. No gene is listed for this step.
10. Pimeloyl-[acyl-carrier protein] methyl ester => Pimeloyl-[acyl-carrier protein]. Reaction R09725. No gene is listed for this step.

Reaction sequence 6 (genes listed for only part of it)
1. L-Glutamine => Carbamoyl phosphate. Reaction R00575. No gene is listed for this step.
2. Carbamoyl phosphate => N-Carbamoyl-L-aspartate. Carbamoyl phosphate + L-Aspartate <=> Orthophosphate + N-Carbamoyl-L-aspartate (R01397, EC 2.1.3.2). Catalysed by aspartate carbamoyltransferase catalytic subunit: pyrB (NCTC13766_00938).
3. N-Carbamoyl-L-aspartate => (S)-Dihydroorotate. (S)-Dihydroorotate + H2O <=> N-Carbamoyl-L-aspartate (R01993, EC 3.5.2.3). Catalysed by dihydroorotase: pyrC (NCTC13766_01287).
4. (S)-Dihydroorotate => Orotate. (S)-Dihydroorotate + Fumarate <=> Orotate + Succinate (R01867, EC 1.3.98.1). Catalysed by dihydroorotate dehydrogenase (fumarate): pyrDa (NCTC13766_00581).
5. Orotate + 5-Phospho-alpha-D-ribose 1-diphosphate => Orotidine 5'-phosphate. Orotidine 5'-phosphate + Diphosphate <=> Orotate + 5-Phospho-alpha-D-ribose 1-diphosphate (R01870, EC 2.4.2.10). Catalysed by orotate phosphoribosyltransferase: pyrE (NCTC13766_01295).
6. Orotidine 5'-phosphate => UMP. Orotidine 5'-phosphate <=> UMP + CO2 (R00965, EC 4.1.1.23). Catalysed by orotidine-5'-phosphate decarboxylase: pyrF (NCTC13766_01296).

Further reactions
L-Glutamate => L-Glutamyl-tRNA(Glu). tRNA(Glu) + L-Glutamate + ATP <=> L-Glutamyl-tRNA(Glu) + Diphosphate + AMP (R05578, EC 6.1.1.24). Catalysed by nondiscriminating glutamyl-tRNA synthetase: gltX (NCTC13766_00147).
5-Amino-6-(5'-phospho-D-ribitylamino)uracil => 5-Amino-6-(1-D-ribitylamino)uracil. 5-Amino-6-(5'-phospho-D-ribitylamino)uracil + H2O <=> 5-Amino-6-(1-D-ribitylamino)uracil + Orthophosphate (R07280, EC 3.1.3.104). Catalysed by FMN hydrolase / 5-amino-6-(5-phospho-D-ribitylamino)uracil phosphatase: ybjI_1 (NCTC13766_01085); 5-amino-6-(5-phospho-D-ribitylamino)uracil phosphatase: yidA_1 (NCTC13766_00304).
Riboflavin => FMN. ATP + Riboflavin <=> ADP + FMN (R00549, EC 2.7.1.26). Catalysed by riboflavin kinase / FMN adenylyltransferase: ribC (NCTC13766_01235).
FMN => FAD. ATP + FMN <=> Diphosphate + FAD (R00161, EC 2.7.7.2). Catalysed by riboflavin kinase / FMN adenylyltransferase: ribC.
Adenylyl-[sulfur-carrier protein] => Thiocarboxy-[sulfur-carrier protein]. [Enzyme]-S-sulfanylcysteine + Adenylyl-[sulfur-carrier protein] + Reduced acceptor <=> AMP + Thiocarboxy-[sulfur-carrier protein] + [Enzyme]-cysteine + Acceptor (R07461, EC 2.8.1.4). Catalysed by tRNA uracil 4-sulfurtransferase: thiI (NCTC13766_00925).
1,4-Dihydroxy-2-naphthoate + all-trans-Polyprenyl diphosphate => Demethylmenaquinol. all-trans-Polyprenyl diphosphate + 1,4-Dihydroxy-2-naphthoate <=> Demethylmenaquinol + Diphosphate + CO2 (R10757, EC 2.5.1.74). Catalysed by 1,4-dihydroxy-2-naphthoate polyprenyltransferase: NCTC13766_02148.
Nicotinate D-ribonucleotide => Deamino-NAD+. ATP + Nicotinate D-ribonucleotide <=> Diphosphate + Deamino-NAD+ (R03005, EC 2.7.7.18). Catalysed by nicotinate-nucleotide adenylyltransferase: nadD (NCTC13766_00216).
Deamino-NAD+ => NAD+. ATP + Deamino-NAD+ + Ammonia <=> AMP + Diphosphate + NAD+ (R00189, EC 6.3.1.5). Catalysed by NAD+ synthase: nadE (NCTC13766_00446).
D-Fructose 6-phosphate => D-Mannose 6-phosphate. D-Mannose 6-phosphate <=> D-Fructose 6-phosphate (R00772, EC 5.3.1.8). Catalysed by mannose-6-phosphate isomerase: gmuF (NCTC13766_01765).
7,8-Dihydroneopterin => 6-(Hydroxymethyl)-7,8-dihydropterin. 7,8-Dihydroneopterin <=> Glycolaldehyde + 6-(Hydroxymethyl)-7,8-dihydropterin (R03504, EC 4.1.2.25). Catalysed by 7,8-dihydroneopterin aldolase/epimerase/oxygenase: folQ (NCTC13766_01017).
6-(Hydroxymethyl)-7,8-dihydropterin => Dihydropteroate. 6-(Hydroxymethyl)-7,8-dihydropterin + 4-Aminobenzoate <=> Dihydropteroate + H2O (R03066, EC 2.5.1.15). Catalysed by dihydropteroate synthase: folP (NCTC13766_01016).
6-Hydroxymethyl-7,8-dihydropterin diphosphate => Dihydropteroate. 6-Hydroxymethyl-7,8-dihydropterin diphosphate + 4-Aminobenzoate <=> Diphosphate + Dihydropteroate (R03067, EC 2.5.1.15). Catalysed by dihydropteroate synthase: folP.
Dihydropteroate => Dihydrofolate. ATP + Dihydropteroate + L-Glutamate <=> ADP + Orthophosphate + Dihydrofolate (R02237, EC 6.3.2.12, 6.3.2.17). Catalysed by dihydrofolate synthase / folylpolyglutamate synthase: fgs (NCTC13766_01014).
Dihydrofolate <=> Tetrahydrofolate. Tetrahydrofolate + NAD+ <=> Dihydrofolate + NADH + H+ (R00936, EC 1.5.1.3). Catalysed by dihydrofolate reductase: dfrA (NCTC13766_00984).
Dihydrofolate <=> Tetrahydrofolate. Tetrahydrofolate + NADP+ <=> Dihydrofolate + NADPH + H+ (R00939, EC 1.5.1.3). Catalysed by dihydrofolate reductase: dfrA.
D-Glucose 1-phosphate => UDP-glucose. UTP + D-Glucose 1-phosphate <=> Diphosphate + UDP-glucose (R00289, EC 2.7.7.9). Catalysed by UTP--glucose-1-phosphate uridylyltransferase: gtaB (NCTC13766_00136).
2-Oxo-3-hydroxy-4-phosphobutanoate <=> O-Phospho-4-hydroxy-L-threonine. O-Phospho-4-hydroxy-L-threonine + 2-Oxoglutarate <=> 2-Oxo-3-hydroxy-4-phosphobutanoate + L-Glutamate (R05085, EC 2.6.1.52). Catalysed by phosphoserine aminotransferase: serC_1 (NCTC13766_01675).
2-Dehydropantoate => (R)-Pantoate. (R)-Pantoate + NADP+ <=> 2-Dehydropantoate + NADPH + H+ (R02472, EC 1.1.1.169). Catalysed by 2-dehydropantoate 2-reductase: apbA (NCTC13766_00951).
Thiamine => Thiamin diphosphate. ATP + Thiamine <=> AMP + Thiamin diphosphate (R00619, EC 2.7.6.2). Catalysed by thiamine pyrophosphokinase: thiN (NCTC13766_00179).
L-Valine <=> 3-Methyl-2-oxobutanoic acid. L-Valine + 2-Oxoglutarate <=> 3-Methyl-2-oxobutanoic acid + L-Glutamate (R01214, EC 2.6.1.42). Catalysed by branched-chain amino acid aminotransferase: bcaT (NCTC13766_01283).
Chorismate => 4-Amino-4-deoxychorismate. Chorismate + L-Glutamine <=> 4-Amino-4-deoxychorismate + L-Glutamate (R01716, EC 2.6.1.85). Catalysed by para-aminobenzoate synthetase / 4-amino-4-deoxychorismate lyase: pabB (NCTC13766_01915).
4-Amino-4-deoxychorismate => 4-Aminobenzoate. 4-Amino-4-deoxychorismate <=> 4-Aminobenzoate + Pyruvate (R05553, EC 4.1.3.38). Catalysed by para-aminobenzoate synthetase / 4-amino-4-deoxychorismate lyase: pabB.
Phylloquinone => Phylloquinol. Phylloquinone + NADH + H+ <=> Phylloquinol + NAD+ (R03816, EC 1.6.5.2). Catalysed by NAD(P)H dehydrogenase (quinone): azoB (NCTC13766_00222).
GTP => 7,8-Dihydroneopterin 3'-triphosphate. GTP + H2O <=> 7,8-Dihydroneopterin 3'-triphosphate + Formate (R00424, EC 3.5.4.16). Catalysed by GTP cyclohydrolase IA: folE (NCTC13766_01015).
Menaquinone => Menaquinol. Menaquinone + H+ + NADH <=> Menaquinol + NAD+ (R02964, EC 1.6.5.2). Catalysed by NAD(P)H dehydrogenase (quinone): azoB.
NAD+ => NADP+. ATP + NAD+ <=> ADP + NADP+ (R00104, EC 2.7.1.23). Catalysed by NAD+ kinase: ppnK (NCTC13766_01044).
Dihydrofolate <=> Folate. Dihydrofolate + NAD+ <=> Folate + NADH + H+ (R02235, EC 1.5.1.3). Catalysed by dihydrofolate reductase: dfrA.
Folate => Tetrahydrofolate. Tetrahydrofolate + 2 NAD+ <=> Folate + 2 NADH + 2 H+ (R00937, EC 1.5.1.3). Catalysed by dihydrofolate reductase: dfrA.
Tetrahydrofolate <=> THF-L-glutamate. ATP + Tetrahydrofolate + L-Glutamate <=> ADP + Orthophosphate + THF-L-glutamate (R00942, EC 6.3.2.17). Catalysed by dihydrofolate synthase / folylpolyglutamate synthase: fgs.
Folate => Tetrahydrofolate. Tetrahydrofolate + 2 NADP+ <=> Folate + 2 NADPH + 2 H+ (R00940, EC 1.5.1.3). Catalysed by dihydrofolate reductase: dfrA.
Dihydrofolate <=> Folate. Dihydrofolate + NADP+ <=> Folate + NADPH + H+ (R02236, EC 1.5.1.3). Catalysed by dihydrofolate reductase: dfrA.
Enzyme N6-(dihydrolipoyl)lysine <=> Enzyme N6-(lipoyl)lysine. Enzyme N6-(dihydrolipoyl)lysine + NAD+ <=> Enzyme N6-(lipoyl)lysine + NADH + H+ (R07618, EC 1.8.1.4). Catalysed by dihydrolipoyl dehydrogenase: NCTC13766_01355, lpdA (NCTC13766_01882).
Pyridoxal <=> Pyridoxal phosphate. ATP + Pyridoxal <=> ADP + Pyridoxal phosphate (R00174, EC 2.7.1.35). Catalysed by pyridoxine kinase: thiD (NCTC13766_01806).
L-Methionine => S-Adenosyl-L-methionine. Orthophosphate + Diphosphate + S-Adenosyl-L-methionine <=> ATP + L-Methionine + H2O (R00177, EC 2.5.1.6). Catalysed by S-adenosylmethionine synthetase: metK_1 (NCTC13766_00645), metK_2 (NCTC13766_00685), metK_3 (NCTC13766_01558).
Nicotinate => Nicotinate D-ribonucleotide. Nicotinate D-ribonucleotide + Diphosphate + ADP + Orthophosphate <=> Nicotinate + 5-Phospho-alpha-D-ribose 1-diphosphate + ATP + H2O + H+ (R01724, EC 6.3.4.21). Catalysed by nicotinate phosphoribosyltransferase: NCTC13766_00445.
Pyridoxine <=> Pyridoxine phosphate. ATP + Pyridoxine <=> ADP + Pyridoxine phosphate (R01909, EC 2.7.1.35). Catalysed by pyridoxine kinase: thiD.
L-Cysteine => [Enzyme]-S-sulfanylcysteine. [Enzyme]-cysteine + L-Cysteine <=> [Enzyme]-S-sulfanylcysteine + L-Alanine (R07460, EC 2.8.1.7). Catalysed by cysteine desulfurase: nifS1 (NCTC13766_00924), iscS (NCTC13766_01040).
Octanoic acid => [Lipoyl-carrier protein E2]-N6-octanoyl-L-lysine. ATP + Octanoic acid + Lipoyl-carrier protein E2 <=> [Lipoyl-carrier protein E2]-N6-octanoyl-L-lysine + AMP + Diphosphate (R12429, EC 6.3.1.20). Catalysed by lipoate---protein ligase: lplA_1 (NCTC13766_01203), lplA_2 (NCTC13766_01354).
7,8-Dihydrobiopterin => Tetrahydrobiopterin. Tetrahydrobiopterin + NADP+ <=> 7,8-Dihydrobiopterin + NADPH + H+ (R11765, EC 1.5.1.3). Catalysed by dihydrofolate reductase: dfrA.
THF-polyglutamate <=> THF-polyglutamate. ATP + THF-polyglutamate(n) + L-Glutamate <=> ADP + Orthophosphate + THF-polyglutamate(n+1) (R04241, EC 6.3.2.17). Catalysed by dihydrofolate synthase / folylpolyglutamate synthase: fgs.

Other genes on the map
folK (NCTC13766_01018): 7,8-dihydro-6-hydroxymethylpterin-pyrophosphokinase [K00950; EC 2.7.6.3]

The pathway described above: Biosynthesis of cofactors - Streptococcus urinalis
KEGG pathway surn01240
Class: Pathway map

Modules complete in this genome
Adenine ribonucleotide biosynthesis, IMP => ADP,ATP (M00049)
Pyrimidine ribonucleotide biosynthesis, UMP => UDP/UTP,CDP/CTP (M00052)
C1-unit interconversion, prokaryotes (M00140)
Coenzyme A biosynthesis, pantothenate => CoA (M00120)
